Valine, leucine and isoleucine degradation - Francisella tularensis subsp. tularensis WY96-3418
KEGG pathway ftw00280
Organism: Francisella tularensis subsp. tularensis WY96-3418 (Prokaryotes > Bacteria > other Gammaproteobacteria > Francisella)
Genes are placed on KEGG's reference pathway by orthology. The organism may not use every step.
Class: Metabolism > Amino acid metabolism

[Reactions]
* L-Leucine <=> 4-Methyl-2-oxopentanoate. L-Leucine + 2-Oxoglutarate <=> 4-Methyl-2-oxopentanoate + L-Glutamate (R01090, EC 2.6.1.42). Catalysed by branched-chain amino acid aminotransferase: ilvE (FTW_1868).
* Enzyme N6-(dihydrolipoyl)lysine => Enzyme N6-(lipoyl)lysine. Enzyme N6-(dihydrolipoyl)lysine + NAD+ <=> Enzyme N6-(lipoyl)lysine + NADH + H+ (R07618, EC 1.8.1.4). Catalysed by dihydrolipoyl dehydrogenase: lpdA (FTW_0810).
* 2-Methylacetoacetyl-CoA => Propanoyl-CoA + Acetyl-CoA. Propanoyl-CoA + Acetyl-CoA <=> CoA + 2-Methylacetoacetyl-CoA (R00927, EC 2.3.1.16). Catalysed by acetyl-CoA acyltransferase: FTW_0400.
* Acetyl-CoA <=> Acetoacetyl-CoA. 2 Acetyl-CoA <=> CoA + Acetoacetyl-CoA (R00238, EC 2.3.1.16). Catalysed by acetyl-CoA acyltransferase: FTW_0400.
* (S)-3-Hydroxyisobutyrate <=> (S)-Methylmalonate semialdehyde. (S)-3-Hydroxyisobutyrate + NAD+ <=> (S)-Methylmalonate semialdehyde + NADH + H+ (R05066, EC 1.1.1.31). Catalysed by 3-hydroxyisobutyrate dehydrogenase: FTW_1953.
* L-Valine <=> 3-Methyl-2-oxobutanoic acid. L-Valine + 2-Oxoglutarate <=> 3-Methyl-2-oxobutanoic acid + L-Glutamate (R01214, EC 2.6.1.42). Catalysed by branched-chain amino acid aminotransferase: ilvE.
* L-Isoleucine <=> (S)-3-Methyl-2-oxopentanoic acid. L-Isoleucine + 2-Oxoglutarate <=> (S)-3-Methyl-2-oxopentanoic acid + L-Glutamate (R02199, EC 2.6.1.42). Catalysed by branched-chain amino acid aminotransferase: ilvE.
